mycolyl-arabinogalactan-peptidoglycan complex biosynthesis in an organism or community that the file does not name
Subsystem of GCA_030296915.1 (dienerlab/2026_strain_course), a genome-scale metabolic model of an organism or community that the file does not name. It holds 4 reactions and 4 genes.

1. UDPglucose 4-epimerase (rxn00214_c0), EC 5.1.3.2
   UDP-glucose <-> UDP-galactose  (cytosol)
   Genes: AP028031_1_1750 or AP028031_1_547

2. UDP-D-galactopyranose furanomutase (rxn00358_c0), EC 5.4.99.9
   UDP-galactose <-> UDP-D-galacto-1,4-furanose  (cytosol)
   Genes: AP028031_1_535 or AP028031_1_545

3. UDP-N-acetyl-D-glucosamine 4-epimerase (rxn00295_c0), EC 5.1.3.7
   UDP-N-acetylglucosamine <-> UDP-N-acetyl-D-galactosamine  (cytosol)
   Genes: AP028031_1_1750 or AP028031_1_547

4. dTDPglucose 4-epimerase (rxn02138_c0), EC 5.1.3.2
   dTDPglucose <-> dTDP-galactose  (cytosol)
   Genes: AP028031_1_1750 or AP028031_1_547

Genes: AP028031_1_1750, AP028031_1_547, AP028031_1_535, AP028031_1_545